One subsystem of agita_genomic (mishakula-group/Dechloromonas_agitata_GSM), a genome-scale metabolic model of an organism or community that the file does not name: 6 reactions and 6 genes.
The model file names no subsystems; reactions are grouped by the subsystem or pathway that their identifiers have in BiGG, VMH, KEGG or MetaCyc, so a group may be only a fragment of its pathway.

1. Nicotinamide ribonucleotide phosphohydrolase, EC 3.1.3.5
   H2O0 [agitata_c] + Nicotinamide ribonucleotide0 [agitata_c] + 0.01 agitata_NMNHYD_agitata_c upper bound [fraction_reaction] → Phosphate0 [agitata_c] + N-Ribosylnicotinamide0 [agitata_c]
   Genes: agitata_NZ_KI912532_1_2383182_2383916

2. N-Ribosylnicotinamide:orthophosphate ribosyltransferase, EC 2.4.2.1
   Phosphate0 [agitata_c] + N-Ribosylnicotinamide0 [agitata_c] + 0.01 agitata_PNP_agitata_c upper bound [fraction_reaction] → H+0 [agitata_c] + Nicotinamide0 [agitata_c] + Ribose 1-phosphate0 [agitata_c]
   Genes: agitata_NZ_KI912532_1_2317037_2317753

3. Nicotinate D-ribonucleoside:orthophosphate ribosyltransferase, EC 2.4.2.1
   Nicotinate D-ribonucleoside0 [agitata_c] + Phosphate0 [agitata_c] + 0.01 agitata_NP1_agitata_c upper bound [fraction_reaction] → H+0 [agitata_c] + Niacin0 [agitata_c] + Ribose 1-phosphate0 [agitata_c]
   Genes: agitata_NZ_KI912532_1_2317037_2317753

4. Deamino-NAD+ nucleotidohydrolase, EC 3.6.1.9, 3.6.1.12, 3.6.1.65
   Deamido-NAD0 [agitata_c] + H2O0 [agitata_c] + 0.01 agitata_DNADDP_agitata_c upper bound [fraction_reaction] → AMP0 [agitata_c] + 2 H+0 [agitata_c] + Nicotinate ribonucleotide0 [agitata_c]
   Genes: agitata_NZ_KI912532_1_2679680_2680441 or agitata_NZ_KI912532_1_3502391_3501948 or agitata_NZ_KI912532_1_676148_675546

5. ATP:nicotinamide-nucleotide adenylyltransferase, EC 2.7.7.18
   ATP0 [agitata_c] + Nicotinate ribonucleotide0 [agitata_c] + 0.01 agitata_NNATm_agitata_c upper bound [fraction_reaction] ⇌ Deamido-NAD0 [agitata_c] + PPi0 [agitata_c] + 0.01 agitata_NNATm_agitata_c lower bound [fraction_reaction]
   Genes: agitata_NZ_KI912532_1_677627_676989

6. Nicotinate D-ribonucleotide phosphohydrolase, EC 3.1.3.5
   H2O0 [agitata_c] + Nicotinate ribonucleotide0 [agitata_c] + 0.01 agitata_NT5C_agitata_c upper bound [fraction_reaction] → Nicotinate D-ribonucleoside0 [agitata_c] + Phosphate0 [agitata_c]
   Genes: agitata_NZ_KI912532_1_2383182_2383916

Subsystem: NAD Metabolism